bin_004 (David-Lee86/min-com-choc): phosphopantothenate biosynthesis I
Organism: an organism or community that the file does not name
4 reactions and 4 genes.

1. 5,10-Methylenetetrahydrofolate:3-methyl-2-oxobutanoate (3-CH3-2-OXOBUTANOATE-OH-CH3-XFER-RXN)
   a 5,10-methylenetetrahydrofolate + 3-methyl-2-oxobutanoate + H2O -> 2-dehydropantoate + a tetrahydrofolate  (cytosol)

2. (R)-Pantoate:NADP+ 2-oxidoreductase (2-DEHYDROPANTOATE-REDUCT-RXN)
   2-dehydropantoate + NADPH + H+ -> (R)-pantoate + NADP+  (cytosol)
   Genes: bin_004_contig5_197056_198036_+

3. pantoate-beta-alanine ligase (PANTOATE-BETA-ALANINE-LIG-RXN)
   β-alanine + (R)-pantoate + ATP -> H+ + (R)-pantothenate + diphosphate + AMP  (cytosol)
   Genes: (bin_004_contig1_314826_315269_+) or (bin_004_contig1_315326_315502_+)

4. ATP:pantothenate 4'-phosphotransferase (PANTOTHENATE-KIN-RXN)
   (R)-pantothenate + ATP -> H+ + (R)-4'-phosphopantothenate + ADP  (cytosol)
   Genes: bin_004_contig5_210992_211696_-

Genes: bin_004_contig1_314826_315269_+, bin_004_contig1_315326_315502_+, bin_004_contig5_210992_211696_-, bin_004_contig5_197056_198036_+